Path2Models BMID000000141721: Lysine degradation
Organism: Thermoanaerobacter sp. (strain X513)
2 reactions and 1 gene.
The model assigns no subsystems; reactions are grouped by the KEGG pathway of their KEGG reaction, so a group may be only a fragment of its pathway. Arrows are two-way because the pipeline did not curate directions.

- H(+) + L-lysinium(1+) ⇌ CO(2) + cadaverine in the intracellular. L-lysine carboxy-lyase (cadaverine-forming) (EC 4.1.1.18), encoded by Thet_0087. KEGG R00462.
- H2O + crotonoyl-CoA(4-) ⇌ (S)-3-hydroxybutanoyl-CoA(4-) in the intracellular. (S)-3-Hydroxybutanoyl-CoA hydro-lyase (EC 4.2.1.-, 4.2.1.116, 4.2.1.17, 4.2.1.55), no gene assigned. KEGG R03026.